Ec_iAF1260 (abdoudesouki/ccFBApy), a genome-scale metabolic model of Escherichia coli str. K-12 substr. MG1655: subsystems with one or two reactions
The model file names no subsystems; reactions are grouped by the subsystem or pathway that their identifiers have in BiGG, VMH, KEGG or MetaCyc, so a group may be only a fragment of its pathway.

Alternate Carbon
1. aconitate isomerase spontaneous, EC 5.3.3.7
   trans Aconitate ⇌ cis Aconitate  (cytosol)
   Genes: none (spontaneous)
2. Trans aconitate methyltransferase, EC 2.1.1.144
   trans Aconitate + S Adenosyl L methionine → E 3 carboxy 2 pentenedioate 6 methyl ester + S Adenosyl L homocysteine  (cytosol)
   Genes: tam

Biomass and maintenance functions
1. ATP maintenance requirement, EC 3.6.1.15, 3.6.1.3, 3.6.1.5
   ATP + H2O → ADP + H + Phosphate  (cytosol)
2. nucleoside triphosphatase ATP, EC 3.6.1.15, 3.6.1.3, 3.6.1.5
   ATP + H2O → ADP + H + Phosphate  (cytosol)
   Genes: hscC or rsgA

Glycine, serine and threonine metabolism
1. betaine aldehyde dehydrogenase, EC 1.2.1.8
   H2O + NAD+ + Betaine aldehyde → 2 H + Nicotinamide adenine dinucleotide reduced + Glycine betaine  (cytosol)
   Genes: betB

Alternate Carbon and Nitrogen source, Amines and Polyamines Metabolism
1. betaine aldehyde dehydrogenase, EC 1.2.1.8
   H2O + NADP+ + Betaine aldehyde → 2 H + Nicotinamide adenine dinucleotide phosphate reduced + Glycine betaine  (cytosol)
   Genes: betB

ROS Detoxification
1. catalase, EC 1.11.1.21, 1.11.1.6
   2 Hydrogen peroxide → 2 H2O + O2  (cytosol)
   Genes: katE or katG Closed in the default model.
2. superoxide dismutase, EC 1.15.1.1
   2 H + 2 Superoxide anion → O2 + Hydrogen peroxide  (cytosol)
   Genes: sodA or sodB Closed in the default model.

Sulfite metabolism
1. Cyanide sulfurtransferase, EC 2.8.1.1
   Hydrogen cyanide CHN + Thiosulfate → H + Sulfite + Thiocyanate CNS  (cytosol)
   Genes: glpE

Butanoate metabolism
1. HCO3 equilibration reaction, EC 4.2.1.1
   H2O + CO2 ⇌ H + Bicarbonate  (cytosol)
   Genes: cynT or can

Fatty acid oxidation
1. hexadecenoyl coa cis trans isomerization
   Hexadecenoyl CoA n C161CoA → trans Hexadec 2 enoyl CoA  (cytosol)
   Genes: fadB

Ubiquinone and other terpenoid-quinone biosynthesis
1. Isochorismate Synthase
   chorismate → Isochorismate  (cytosol)
   Genes: entC

Propanoate metabolism
1. 2 methylisocitrate dehydratase
   H2O + cis 2 Methylaconitate → methylisocitrate  (cytosol)
   Genes: acnB

Respiration
1. polyphosphate kinase
   ATP + Diphosphate ⇌ ADP + Inorganic triphosphate  (cytosol)
   Genes: ppk
2. polyphosphate kinase
   ATP + Phosphate ⇌ ADP + Diphosphate  (cytosol)
   Genes: ppk

Selenoamino acid metabolism
1. Selenophosphate synthase, EC 2.7.9.3
   ATP + H2O + Selenide HSe → Phosphate + AMP + Selenophosphate  (cytosol)
   Genes: selD

Sulfur metabolism
1. sulfite reductase NADPH2
   5 H + 3 Nicotinamide adenine dinucleotide phosphate reduced + Sulfite → 3 H2O + 3 NADP+ + Hydrogen sulfide  (cytosol)
   Genes: cysI and cysJ

Cofactor and Prosthetic Group Metabolism
1. hydrogen peroxide reductase thioredoxin, EC 1.11.1.15, 1.11.1.16
   Hydrogen peroxide + Reduced thioredoxin → 2 H2O + Oxidized thioredoxin  (cytosol)
   Genes: (bcp and trxC) or (bcp and trxA)

Glycine, serine, alanine, and threonine metabolism
1. L allo Threonine Aldolase
   L Allo threonine → Acetaldehyde + Glycine  (cytosol)
   Genes: glyA or ltaE
2. Threonine aldolase
   L Threonine → Acetaldehyde + Glycine  (cytosol)
   Genes: glyA or ltaE

Nucleotides and nucleic acids
1. uricase, EC 1.7.3.3
   2 H2O + O2 + Urate → CO2 + Hydrogen peroxide + Allantoin  (cytosol)